HOT1A3_carveme_annotations_gapfill_model_SEED_model (wosnat/HOT1A3-model): Reactions with no subsystem (part 1 of 2)
Organism: an organism or community that the file does not name
301 reactions and 180 genes.

reaction | equation | compartment | EC | gene rule | PMID
quinone reductase | NADPH + H+ + Ubiquinone-8 => NADP + Ubiquinol-8 | cytosol_0 | 1.6.5.2, 1.6.99.6 | ACZ81_RS15715 or ACZ81_RS12225 | -
succinate dehyrdogenase | FADH2 + Ubiquinone-8 => FAD + H+ + Ubiquinol-8 | cytosol_0 | - | ACZ81_RS11145 or ACZ81_RS11140 or ACZ81_RS11150 | -
Glycolate oxidase | Glycolate + Ubiquinone-8 => Glyoxalate + Ubiquinol-8 | cytosol_0 | - | ACZ81_RS17970 | -
RXN-13329 | NH3 + Glyoxalate => H2O + Iminoglycine | cytosol_0 | - | unknown gene | -
D glucose 6 phosphate aldose ketose isomerase | D-glucose-6-phosphate <=> D-fructose-6-phosphate | cytosol_0 | 5.3.1.9 | ACZ81_RS15045 | -
D-fructose 6-phosphate phosphatase | H2O + D-fructose-6-phosphate => Phosphate + D-Fructose | cytosol_0 | - | ACZ81_RS09440 or ACZ81_RS00945 | -
ATP:D-fructose 6-phosphotransferase | ATP + D-Fructose => ADP + H+ + D-fructose-6-phosphate | cytosol_0 | 2.7.1.1, 2.7.1.4 | ACZ81_RS18205 | -
D mannose 6 phosphate aldose ketose isomerase | D-mannose-6-phosphate <=> D-fructose-6-phosphate | cytosol_0 | 5.3.1.8 | ACZ81_RS07965 | -
3-Hydroxy-2-methylpropanoate:NAD+ oxidoreductase | NAD + 3-Hydroxyisobutyrate <=> NADH + H+ + 3-Oxo-2-methylpropanoate | cytosol_0 | 1.1.1.31 | ACZ81_RS09945 or ACZ81_RS16020 | -
2-Methyl-3-oxopropanoate:NAD+ oxidoreductase (CoA-propanoylating) | NAD + CoA + 3-Oxo-2-methylpropanoate <=> NADH + CO2 + Propionyl-CoA | cytosol_0 | 1.2.1.27 | ACZ81_RS16015 or ACZ81_RS16580 | -
Dihydrolipoamide:NAD+ oxidoreductase | NAD + Dihydrolipoamide <=> NADH + H+ + Lipoamide | cytosol_0 | 1.8.1.4 | ACZ81_RS08905 | -
pyruvate dihydrolipoyllysine residue acetyltransferase lipoyllysine 2 oxidoreductase decarboxylating acceptor acetylating | Pyruvate + H+ + Lipoamide => CO2 + S-Acetyldihydrolipoamide | cytosol_0 | 1.2.4.1 | ACZ81_RS14655 | -
2-Octaprenylphenol hydroxylase | 0.5 O2 + 2-Octaprenylphenol => 2-Octaprenyl-6-hydroxyphenol | cytosol_0 | - | ACZ81_RS17505 | -
1 sn glycero 3 phospho 1D myo inositol glycerophosphohydrolase | H2O + sn-glycero-3-Phospho-1-inositol <=> H+ + Glycerol-3-phosphate + L-Inositol | cytosol_0 | 3.1.4.44, 3.1.4.46 | ACZ81_RS05940 | -
glycerol-3-phosphate dehydrogenase (menaquinone-8) | Glycerol-3-phosphate + Menaquinone 8 => Glycerone-phosphate + Menaquinol 8 | cytosol_0 | 1.1.99.5 | ACZ81_RS01025 | -
Glycerone phosphate phosphohydrolase (alkaline optimum) | H2O + Glycerone-phosphate => Phosphate + Glycerone | cytosol_0 | 3.1.3.1, 3.1.3.2 | ACZ81_RS00945 or ACZ81_RS13675 | -
glycerol-3-phosphate dehydrogenase (menaquinone 7) | Glycerol-3-phosphate + Menaquinone 7 <=> Glycerone-phosphate + mql7 | cytosol_0 | 1.1.99.5 | ACZ81_RS01025 | -
L-aspartate oxidase | L-Aspartate + Menaquinone 8 <=> H+ + Iminoaspartate + Menaquinol 8 | cytosol_0 | - | ACZ81_RS13140 | -
L-aspartate oxidase | L-Aspartate + Ubiquinone-8 <=> H+ + Iminoaspartate + Ubiquinol-8 | cytosol_0 | - | ACZ81_RS13140 | -
Lysophospholipase L2 (2-acylglycerophosphotidate, n-C18:1) | H2O + 2-octadec-11-enoyl-sn-glycerol 3-phosphate <=> 2 H+ + Glycerol-3-phosphate + octadecenoate | cytosol_0 | 3.1.1.5 | ACZ81_RS02100 | -
Lysophospholipase L1 (2-acylglycerophosphotidate, n-C18:1) (periplasm) | H2O + 1-octadec-11-enoyl-sn-glycerol 3-phosphate <=> 2 H+ + Glycerol-3-phosphate + octadecenoate | cytosol_0 | 3.1.1.5 | ACZ81_RS06835 | -
Lysophospholipase L1 (2-acylglycerophosphotidate, n-C16:0) (periplasm) | H2O + 1-hexadecanoyl-sn-glycerol 3-phosphate <=> 2 H+ + Glycerol-3-phosphate + Palmitate | cytosol_0 | 3.1.1.5 | ACZ81_RS06835 | -
Phosphatidylglycerol synthase (n-C16:0) | Glycerol-3-phosphate + CDP-1,2-dihexadecanoylglycerol <=> CMP + Phosphatidylglycerophosphate dihexadecanoyl | cytosol_0 | 2.7.8.5 | ACZ81_RS10490 | -
phosphatidylglycerol phosphate phosphatase (n-C16:0) | H2O + Phosphatidylglycerophosphate dihexadecanoyl => Phosphate + H+ + Phosphatidylglycerol dihexadecanoyl | cytosol_0 | 3.1.3.27 | ACZ81_RS03085 or ACZ81_RS13010 or ACZ81_RS00860 | -
Phospholipase A2 (phosphatidylglycerol, n-C16:0) (periplasm) | H2O + Phosphatidylglycerol dihexadecanoyl <=> H+ + Palmitate + 1-Acyl-sn-glycero-3-phosphoglycerol hexadecanoyl | cytosol_0 | 3.1.1.4 | ACZ81_RS13410 | -
Phospholipase A1 (phosphatidate, n-C16:0) (periplasm) | H2O + 1,2-dihexadecanoyl-sn-glycerol 3-phosphate <=> H+ + Palmitate + 2-hexadecanoyl-sn-glycerol 3-phosphate | cytosol_0 | 3.1.1.32 | ACZ81_RS13410 | -
Lysophospholipase L2 (2-acylglycerophosphoethanolamine, n-C16:0) | H2O + 2-Acyl-sn-glycero-3-phosphoethanolamine (n-C16:0) <=> H+ + Palmitate + Glycerophosphoethanolamine | cytosol_0 | 3.1.1.5 | ACZ81_RS02100 | -
Phospholipase A2 (phosphatidylethanolamine, n-C16:0) (periplasm) | H2O + phosphatidylethanolamine dihexadecanoyl <=> H+ + Palmitate + 1-Acyl-sn-glycero-3-phosphoethanolamine hexadecanoyl | cytosol_0 | 3.1.1.4 | ACZ81_RS13410 | -
palmitate acyl carrier protein ligase | ATP + Palmitate + ACP => PPi + AMP + 2 H+ + Palmitoyl-ACP | cytosol_0 | 6.2.1.20 | ACZ81_RS08570 or ACZ81_RS03600 | -
1-hexadecanoyl-sn-glycerol 3-phosphate O-acyltransferase (n-C16:0) | H+ + Palmitoyl-ACP + 1-hexadecanoyl-sn-glycerol 3-phosphate => ACP + 1,2-dihexadecanoyl-sn-glycerol 3-phosphate | cytosol_0 | 2.3.1.51 | ACZ81_RS15575 | -
acyl-[acyl-carrier-protein] synthetase  (n-C18:1) | ATP + ACP + octadecenoate => PPi + AMP + 2 H+ + Octadecenoyl-ACP | cytosol_0 | 6.2.1.20 | ACZ81_RS08570 or ACZ81_RS03600 | -
1-octadec-7-enoyl-sn-glycerol 3-phosphate O-acyltransferase (n-C18:1) | H+ + Octadecenoyl-ACP + 1-octadec-11-enoyl-sn-glycerol 3-phosphate => ACP + 1,2-dioctadec-11-enoyl-sn-glycerol 3-phosphate | cytosol_0 | 2.3.1.51 | ACZ81_RS15575 | -
myristate acyl carrier protein ligase | ATP + Myristic acid + ACP => PPi + AMP + H+ + Myristoyl-ACP | cytosol_0 | 6.2.1.20 | ACZ81_RS03600 or ACZ81_RS08570 | -
[Acyl-carrier-protein] acetyltransferase | ACP + Lauroyl-CoA => Dodecanoyl-ACP + CoA | cytosol_0 | - | unknown gene | -
GramNegativeBiomass auto biomass | 0.00280616 Putrescine + 0.00280616 Heme + 0.00280616 Fe2+ + 0.00280616 CoA + 0.0177198 TTP + 0.200831 L-Aspartate + 0.00280616 Spermidine + 0.00280616 Cu2+ + 0.0250106 Peptidoglycan polymer (n subunits) + 0.00280616 S-Adenosyl-L-methionine + 0.154519 L-Phenylalanine + 0.127801 L-Methionine + 0.00280616 NAD + Protein biosynthesis + 0.00280616 FAD + 0.0311453 Stearoylcardiolipin (B. subtilis) + 0.0143233 dCTP + 0.00280616 BIOT + 0.184355 L-Proline + 0.427934 L-Alanine + 0.00280616 Menaquinone 8 + 0.219088 L-Glutamate + 0.50987 Glycine + RNA transcription + 0.352233 L-Valine + 0.00280616 2-Demethylmenaquinone 8 + 0.00280616 Cl- + 0.0311453 Phosphatidylglycerol dioctadecanoyl + 0.0311453 phosphatidylethanolamine dioctadecanoyl + 35.5403 H2O + 0.00280616 Sulfate + 0.0761465 L-Cysteine + 0.0472019 L-Tryptophan + 0.00280616 Mg + 0.00280616 Ubiquinone-8 + 0.00280616 Siroheme + 40.1102 ATP + 0.219088 L-Glutamine + 0.00280616 Pyridoxal phosphate + 0.00280616 Co2+ + 0.0250106 core oligosaccharide lipid A + 0.0177198 dATP + 0.00280616 Riboflavin + 0.211073 L-Threonine + 0.0841036 CTP + 0.0792636 L-Histidine + 0.375389 L-Leucine + 0.0143233 dGTP + 0.200831 L-Asparagine + 0.00280616 GSH + 0.00280616 Ca2+ + 0.285438 L-Lysine + 0.00280616 Calomide + 0.00280616 NADP + 0.0908319 UTP + 0.179456 L-Serine + 0.00280616 Zn2+ + 0.00280616 K+ + 0.120677 L-Tyrosine + 0.246697 L-Arginine + 0.00280616 5-Methyltetrahydrofolate + 0.00280616 UDP-N-acetylglucosamine + 0.00280616 FMN + 0.135407 GTP + DNA replication + 0.0250106 Bactoprenyl diphosphate + 0.00280616 Tetrahydrofolate + 0.00280616 10-Formyltetrahydrofolate + 0.241799 L-Isoleucine + 0.00280616 ACP + 0.00280616 fe3 + 0.00280616 Mn2+ + 0.00280616 TPP => 0.00280616 apo-ACP + 40 ADP + 40 H+ + 39.9972 Phosphate + 0.484604 PPi + 0.00280616 Cobinamide + 0.00280616 Dimethylbenzimidazole + 0.0250106 Peptidoglycan polymer (n-1 subunits) + Biomass | cytosol_0 | - | - | -
Peptidoglycan subunit synthesis | Undecaprenyl-diphospho-N-acetylmuramoyl--N-acetylglucosamine-L-ala-D-glu-meso-2-6-diaminopimeloyl-D-ala-D-ala + Peptidoglycan polymer (n-1 subunits) => Bactoprenyl diphosphate + Peptidoglycan polymer (n subunits) | cytosol_0 | - | unknown gene | -
Phospholipase A1 (phosphatidate, n-C18:1) (periplasm) | H2O + 1,2-dioctadec-11-enoyl-sn-glycerol 3-phosphate <=> H+ + octadecenoate + 2-octadec-11-enoyl-sn-glycerol 3-phosphate | cytosol_0 | 3.1.1.32 | ACZ81_RS13410 | -
2-acyl-glycerophospho-glycerol acyltransferase (n-C18:1) | ATP + octadecenoate + 2-Acyl-sn-glycero-3-phosphoglycerol octadec-11-enoyl => PPi + AMP + H+ + Phosphatidylglycerol dioctadec-11-enoyl | cytosol_0 | 2.3.1.40 | ACZ81_RS03600 | -
Phospholipase A1 (phosphatidylglycerol, n-C18:1) (periplasm) | H2O + Phosphatidylglycerol dioctadec-11-enoyl <=> H+ + octadecenoate + 2-Acyl-sn-glycero-3-phosphoglycerol octadec-11-enoyl | cytosol_0 | 3.1.1.32 | ACZ81_RS13410 | -
Lysophospholipase L1 (2-acylglycerophosphoethanolamine, n-C18:1) (periplasm) | H2O + L-2-Lysophosphatidylethanolamine <=> H+ + Glycerophosphoethanolamine + octadecenoate | cytosol_0 | 3.1.1.5 | ACZ81_RS06835 | -
Lysophospholipase L1 (2-acylglycerophosphoethanolamine, n-C16:1) (periplasm) | H2O + 1-Acyl-sn-glycero-3-phosphoethanolamine hexadec-9-enoyl <=> H+ + Glycerophosphoethanolamine + hexadecenoate | cytosol_0 | 3.1.1.5 | ACZ81_RS06835 | -
Lysophospholipase L2 (2-acylglycerophosphoethanolamine, n-C18:1) | H2O + 2-Acyl-sn-glycero-3-phosphoethanolamine octadec-11-enoyl <=> H+ + Glycerophosphoethanolamine + octadecenoate | cytosol_0 | 3.1.1.5 | ACZ81_RS02100 | -
Lysophospholipase L1 (2-acylglycerophosphoethanolamine, n-C16:0) (periplasm) | H2O + 1-Acyl-sn-glycero-3-phosphoethanolamine hexadecanoyl <=> H+ + Palmitate + Glycerophosphoethanolamine | cytosol_0 | 3.1.1.5 | ACZ81_RS06835 | -
2-acyl-glycerophospho-glycerol acyltransferase (n-C16:0) | ATP + Palmitate + 2-Acyl-sn-glycero-3-phosphoglycerol hexadecanoyl => PPi + AMP + H+ + Phosphatidylglycerol dihexadecanoyl | cytosol_0 | 2.3.1.40 | ACZ81_RS03600 | -
Phospholipase A1 (phosphatidylglycerol, n-C16:0) (periplasm) | H2O + Phosphatidylglycerol dihexadecanoyl <=> H+ + Palmitate + 2-Acyl-sn-glycero-3-phosphoglycerol hexadecanoyl | cytosol_0 | 3.1.1.32 | ACZ81_RS13410 | -
Phospholipase A1 (phosphatidylethanolamine, n-C16:0) (periplasm) | H2O + phosphatidylethanolamine dihexadecanoyl <=> H+ + Palmitate + 2-Acyl-sn-glycero-3-phosphoethanolamine (n-C16:0) | cytosol_0 | 3.1.1.32 | ACZ81_RS13410 | -
2-acyl-glycerophospho-ethanolamine acyltransferase (n-C16:0) | ATP + Palmitate + 2-Acyl-sn-glycero-3-phosphoethanolamine (n-C16:0) => PPi + AMP + H+ + phosphatidylethanolamine dihexadecanoyl | cytosol_0 | 2.3.1.40 | ACZ81_RS03600 | -
Lysophospholipase L2 (2-acylglycerophosphotidate, n-C16:0) | H2O + 2-hexadecanoyl-sn-glycerol 3-phosphate <=> 2 H+ + Glycerol-3-phosphate + Palmitate | cytosol_0 | 3.1.1.5 | ACZ81_RS02100 | -
Phosphatidylglycerol synthase (n-C18:1) | Glycerol-3-phosphate + CDP-1,2-dioctadec-11-enoylglycerol <=> CMP + Phosphatidylglycerophosphate dioctadec-11-enoyl | cytosol_0 | 2.7.8.5 | ACZ81_RS10490 | -
phosphatidylglycerol phosphate phosphatase (n-C18:1) | H2O + Phosphatidylglycerophosphate dioctadec-11-enoyl => Phosphate + H+ + Phosphatidylglycerol dioctadec-11-enoyl | cytosol_0 | 3.1.3.27 | ACZ81_RS13010 | -
Phospholipase A2 (phosphatidylglycerol, n-C18:1) (periplasm) | H2O + Phosphatidylglycerol dioctadec-11-enoyl <=> H+ + octadecenoate + 1-Acyl-sn-glycero-3-phosphoglycerol octadec-11-enoyl | cytosol_0 | 3.1.1.4 | ACZ81_RS13410 | -
Lysophospholipase L2 (2-acylglycerophosphoglycerol, n-C18:1) | H2O + 2-Acyl-sn-glycero-3-phosphoglycerol octadec-11-enoyl <=> H+ + Glycerophosphoglycerol + octadecenoate | cytosol_0 | 3.1.1.5 | ACZ81_RS02100 | -
Glycerophosphodiester phosphodiesterase (Glycerophosphoglycerol) | H2O + Glycerophosphoglycerol => H+ + Glycerol-3-phosphate + Glycerol | cytosol_0 | 3.1.4.46 | ACZ81_RS02170 or ACZ81_RS05940 | -
Lysophospholipase L2 (2-acylglycerophosphotidate, n-C16:1) | H2O + 2-hexadec-9-enoyl-sn-glycerol 3-phosphate <=> 2 H+ + Glycerol-3-phosphate + hexadecenoate | cytosol_0 | 3.1.1.5 | ACZ81_RS02100 | -
Phosphatidylglycerol synthase (n-C18:0) | Glycerol-3-phosphate + CDP-1,2-dioctadecanoylglycerol <=> CMP + Phosphatidylglycerophosphate dioctadecanoyl | cytosol_0 | 2.7.8.5 | ACZ81_RS10490 | -
phosphatidylglycerol phosphate phosphatase (n-C18:0) | H2O + Phosphatidylglycerophosphate dioctadecanoyl => Phosphate + H+ + Phosphatidylglycerol dioctadecanoyl | cytosol_0 | 3.1.3.27 | ACZ81_RS13010 | -
Phospholipase A1 (phosphatidylglycerol, n-C18:0) (periplasm) | H2O + Phosphatidylglycerol dioctadecanoyl <=> H+ + ocdca + 2-Acyl-sn-glycero-3-phosphoglycerol octadecanoyl | cytosol_0 | 3.1.1.32 | ACZ81_RS13410 | -
2-acyl-glycerophospho-ethanolamine acyltransferase (n-C18:0) | ATP + ocdca + 2-Acyl-sn-glycero-3-phosphoethanolamine (n-C18:0) => PPi + AMP + H+ + phosphatidylethanolamine dioctadecanoyl | cytosol_0 | 2.3.1.40 | ACZ81_RS03600 | -
Phospholipase A1 (phosphatidylethanolamine, n-C18:0) (periplasm) | H2O + phosphatidylethanolamine dioctadecanoyl <=> H+ + ocdca + 2-Acyl-sn-glycero-3-phosphoethanolamine (n-C18:0) | cytosol_0 | 3.1.1.32 | ACZ81_RS13410 | -
2-acyl-glycerophospho-glycerol acyltransferase (n-C18:0) | ATP + ocdca + 2-Acyl-sn-glycero-3-phosphoglycerol octadecanoyl => PPi + AMP + H+ + Phosphatidylglycerol dioctadecanoyl | cytosol_0 | 2.3.1.40 | ACZ81_RS03600 | -
cardiolipin synthase (periplasmic, n-C18:0) | 2 Phosphatidylglycerol dioctadecanoyl <=> Glycerol + cardiolipin tetraoctadecanoyl | cytosol_0 | - | ACZ81_RS16140 | -
cardiolipin synthase (periplasmic, n-C16:1) | 2 Phosphatidylglycerol dihexadec-9-enoyl <=> Glycerol + cardiolipin tetrahexadec-9-enoyl | cytosol_0 | - | ACZ81_RS16140 | -
cardiolipin synthase (periplasmic, n-C12:0) | 2 Phosphatidylglycerol didodecanoyl <=> Glycerol + cardiolipin tetradodecanoyl | cytosol_0 | - | ACZ81_RS16140 | -
cardiolipin synthase (periplasmic, n-C14:1) | 2 Phosphatidylglycerol ditetradec-7-enoyl <=> Glycerol + cardiolipin tetratetradec-7-enoyl | cytosol_0 | - | ACZ81_RS16140 | -
cardiolipin synthase (periplasmic, n-C14:0) | 2 Phosphatidylglycerol ditetradecanoyl <=> Glycerol + cardiolipin tetratetradecanoyl | cytosol_0 | - | ACZ81_RS16140 | -
stearoyl-cardiolipin synthase | 2 Phosphatidylglycerol dioctadecanoyl => Glycerol + Stearoylcardiolipin (B. subtilis) | cytosol_0 | - | unknown gene | -
Lysophospholipase L2 (2-acylglycerophosphoethanolamine, n-C18:0) | H+ + Glycerophosphoethanolamine + ocdca => 2-Acyl-sn-glycero-3-phosphoethanolamine (n-C18:0) + H2O | cytosol_0 | 3.1.1.5 | unknown gene | -
Lysophospholipase L2 (2-acylglycerophosphoglycerol, n-C18:0) | ocdca + H+ + Glycerophosphoglycerol => 2-Acyl-sn-glycero-3-phosphoglycerol octadecanoyl + H2O | cytosol_0 | 3.1.1.5 | unknown gene | -
glycerol-3-phosphate acyltransferase (C18:1) | 2 H+ + Glycerol-3-phosphate + Octadecenoyl-ACP => ACP + 1-octadec-11-enoyl-sn-glycerol 3-phosphate | cytosol_0 | 2.3.1.15 | ACZ81_RS08570 or ACZ81_RS19590 or ACZ81_RS15170 | -
Phospholipase A2 (phosphatidate, n-C18:1) (periplasm) | H2O + 1,2-dioctadec-11-enoyl-sn-glycerol 3-phosphate <=> H+ + octadecenoate + 1-octadec-11-enoyl-sn-glycerol 3-phosphate | cytosol_0 | 3.1.1.4 | ACZ81_RS13410 | -
Phospholipase A2 (phosphatidylethanolamine, n-C18:1) (periplasm) | H2O + phosphatidylethanolamine dioctadec-11-enoyl <=> H+ + L-2-Lysophosphatidylethanolamine + octadecenoate | cytosol_0 | 3.1.1.4 | ACZ81_RS13410 | -
Phospholipase A1 (phosphatidylethanolamine, n-C18:1) (periplasm) | H2O + phosphatidylethanolamine dioctadec-11-enoyl <=> H+ + octadecenoate + 2-Acyl-sn-glycero-3-phosphoethanolamine octadec-11-enoyl | cytosol_0 | 3.1.1.32 | ACZ81_RS13410 | -
2-acyl-glycerophospho-ethanolamine acyltransferase (n-C18:1) | ATP + octadecenoate + 2-Acyl-sn-glycero-3-phosphoethanolamine octadec-11-enoyl => PPi + AMP + H+ + phosphatidylethanolamine dioctadec-11-enoyl | cytosol_0 | 2.3.1.40 | ACZ81_RS03600 | -
Lysophospholipase L1 (2-acylglycerophosphoglycerol, n-C18:1) (periplasm) | H2O + 1-Acyl-sn-glycero-3-phosphoglycerol octadec-11-enoyl <=> H+ + Glycerophosphoglycerol + octadecenoate | cytosol_0 | 3.1.1.5 | ACZ81_RS06835 | -
Lysophospholipase L1 (2-acylglycerophosphoglycerol, n-C16:1) (periplasm) | H2O + 1-Acyl-sn-glycero-3-phosphoglycerol hexadec-9-enoyl <=> H+ + Glycerophosphoglycerol + hexadecenoate | cytosol_0 | 3.1.1.5 | ACZ81_RS06835 | -
Lysophospholipase L1 (2-acylglycerophosphoglycerol, n-C16:0) (periplasm) | H2O + 1-Acyl-sn-glycero-3-phosphoglycerol hexadecanoyl <=> H+ + Palmitate + Glycerophosphoglycerol | cytosol_0 | 3.1.1.5 | ACZ81_RS06835 | -
Phospholipase A2 (phosphatidate, n-C16:0) (periplasm) | H2O + 1,2-dihexadecanoyl-sn-glycerol 3-phosphate <=> H+ + Palmitate + 1-hexadecanoyl-sn-glycerol 3-phosphate | cytosol_0 | 3.1.1.4 | ACZ81_RS13410 | -
Lysophospholipase L2 (2-acylglycerophosphoglycerol, n-C16:0) | H2O + 2-Acyl-sn-glycero-3-phosphoglycerol hexadecanoyl <=> H+ + Palmitate + Glycerophosphoglycerol | cytosol_0 | 3.1.1.5 | ACZ81_RS02100 | -
Lysophospholipase L2 (2-acylglycerophosphoglycerol, n-C16:1) | H2O + 2-Acyl-sn-glycero-3-phosphoglycerol hexadec-9-enoyl <=> H+ + Glycerophosphoglycerol + hexadecenoate | cytosol_0 | 3.1.1.5 | ACZ81_RS02100 | -
Phospholipase A1 (phosphatidylethanolamine, n-C16:1) (periplasm) | H2O + phosphatidylethanolamine dihexadec-9enoyl <=> H+ + hexadecenoate + 2-Acyl-sn-glycero-3-phosphoethanolamine hexadec-9-enoyl | cytosol_0 | 3.1.1.32 | ACZ81_RS13410 | -
2-acyl-glycerophospho-glycerol acyltransferase (n-C16:1) | ATP + hexadecenoate + 2-Acyl-sn-glycero-3-phosphoglycerol hexadec-9-enoyl => PPi + AMP + H+ + Phosphatidylglycerol dihexadec-9-enoyl | cytosol_0 | 2.3.1.40 | ACZ81_RS03600 | -
Phospholipase A1 (phosphatidylglycerol, n-C16:1) (periplasm) | H2O + Phosphatidylglycerol dihexadec-9-enoyl <=> H+ + hexadecenoate + 2-Acyl-sn-glycero-3-phosphoglycerol hexadec-9-enoyl | cytosol_0 | 3.1.1.32 | ACZ81_RS13410 | -
Phospholipase A2 (phosphatidylethanolamine, n-C16:1) (periplasm) | H2O + phosphatidylethanolamine dihexadec-9enoyl <=> H+ + hexadecenoate + 1-Acyl-sn-glycero-3-phosphoethanolamine hexadec-9-enoyl | cytosol_0 | 3.1.1.4 | ACZ81_RS13410 | -
fatty-acid--CoA ligase (hexadecenoate), peroxisomal | ATP + CoA + hexadecenoate => PPi + AMP + Hexadecenoyl-CoA | cytosol_0 | - | ACZ81_RS11530 or ACZ81_RS03410 or ACZ81_RS16200 | -
fatty-acid-CoA thioesterase (hexadecenoate) | H2O + Hexadecenoyl-CoA => CoA + 2 H+ + hexadecenoate | cytosol_0 | - | ACZ81_RS10170 or ACZ81_RS07205 | -
Phospholipase A2 (phosphatidylglycerol, n-C16:1) (periplasm) | H2O + Phosphatidylglycerol dihexadec-9-enoyl <=> H+ + hexadecenoate + 1-Acyl-sn-glycero-3-phosphoglycerol hexadec-9-enoyl | cytosol_0 | 3.1.1.4 | ACZ81_RS13410 | -
Phospholipase A2 (phosphatidate, n-C16:1) (periplasm) | H2O + 1,2-dihexadec-9-enoyl-sn-glycerol 3-phosphate <=> H+ + hexadecenoate + 1-hexadec-9-enoyl-sn-glycerol 3-phosphate | cytosol_0 | 3.1.1.4 | ACZ81_RS13410 | -
Phospholipase A1 (phosphatidate, n-C16:1) (periplasm) | H2O + 1,2-dihexadec-9-enoyl-sn-glycerol 3-phosphate <=> H+ + hexadecenoate + 2-hexadec-9-enoyl-sn-glycerol 3-phosphate | cytosol_0 | 3.1.1.32 | ACZ81_RS13410 | -
Lysophospholipase L2 (2-acylglycerophosphoethanolamine, n-C16:1) | H2O + 2-Acyl-sn-glycero-3-phosphoethanolamine hexadec-9-enoyl <=> H+ + Glycerophosphoethanolamine + hexadecenoate | cytosol_0 | 3.1.1.5 | ACZ81_RS02100 | -
Lysophospholipase L1 (2-acylglycerophosphotidate, n-C16:1) (periplasm) | H2O + 1-hexadec-9-enoyl-sn-glycerol 3-phosphate <=> 2 H+ + Glycerol-3-phosphate + hexadecenoate | cytosol_0 | 3.1.1.5 | ACZ81_RS06835 | -
Phosphatidylglycerol synthase (n-C14:1) | Glycerol-3-phosphate + CDP-1,2-ditetradec-7-enoylglycerol <=> CMP + Phosphatidylglycerophosphate ditetradec-7-enoyl | cytosol_0 | 2.7.8.5 | ACZ81_RS10490 | -
phosphatidylglycerol phosphate phosphatase (n-C14:1) | H2O + Phosphatidylglycerophosphate ditetradec-7-enoyl => Phosphate + H+ + Phosphatidylglycerol ditetradec-7-enoyl | cytosol_0 | 3.1.3.27 | ACZ81_RS13010 | -
Phospholipase A1 (phosphatidylglycerol, n-C14:1) (periplasm) | H2O + Phosphatidylglycerol ditetradec-7-enoyl => H+ + tetradecenoate + 2-Acyl-sn-glycero-3-phosphoglycerol tetradec-7-enoyl | cytosol_0 | 3.1.1.32 | ACZ81_RS13410 | -
2-acyl-glycerophospho-ethanolamine acyltransferase (n-C14:1) | ATP + tetradecenoate + 2-Acyl-sn-glycero-3-phosphoethanolamine tetradec-7-enoyl => PPi + AMP + H+ + phosphatidylethanolamine ditetradec-7-enoyl | cytosol_0 | 2.3.1.40 | ACZ81_RS03600 | -
Phospholipase A1 (phosphatidylethanolamine, n-C14:1) (periplasm) | H2O + phosphatidylethanolamine ditetradec-7-enoyl => H+ + tetradecenoate + 2-Acyl-sn-glycero-3-phosphoethanolamine tetradec-7-enoyl | cytosol_0 | 3.1.1.32 | ACZ81_RS13410 | -
2-acyl-glycerophospho-glycerol acyltransferase (n-C14:1) | ATP + tetradecenoate + 2-Acyl-sn-glycero-3-phosphoglycerol tetradec-7-enoyl => PPi + AMP + H+ + Phosphatidylglycerol ditetradec-7-enoyl | cytosol_0 | 2.3.1.40 | ACZ81_RS03600 | -
fatty-acid--CoA ligase (tetradecenoate), peroxisomal | ATP + CoA + tetradecenoate => PPi + AMP + Tetradecenoyl-CoA | cytosol_0 | - | ACZ81_RS11530 or ACZ81_RS03410 | -
fatty-acid-CoA thioesterase (tetradecenoate) | H2O + Tetradecenoyl-CoA => CoA + 2 H+ + tetradecenoate | cytosol_0 | - | ACZ81_RS10170 | -
Glycerophosphodiester phosphodiesterase (Glycerophosphoserine) | H2O + Glycerophosphoserine <=> L-Serine + H+ + Glycerol-3-phosphate | cytosol_0 | 3.1.4.46 | ACZ81_RS05940 | -
L-Serine hydro-lyase (adding homocysteine) | L-Serine + Homocysteine <=> H2O + Cystathionine | cytosol_0 | 4.2.1.22 | ACZ81_RS18215 | -
Phosphatidylserine syntase (n-C16:1) | L-Serine + CDP-1,2-dihexadec-9-enoylglycerol => CMP + 2 H+ + phosphatidylserine dihexadec-9-enoyl | cytosol_0 | 2.7.8.8 | ACZ81_RS12875 | -
Phosphatidylserine decarboxylase (n-C16:1) | 2 H+ + phosphatidylserine dihexadec-9-enoyl => CO2 + phosphatidylethanolamine dihexadec-9enoyl | cytosol_0 | 4.1.1.65 | ACZ81_RS02180 | -
L-serine:NADP+ 3-oxidoreductase | NADP + L-Serine <=> NADPH + H+ + 2-Aminomalonate semialdehyde | cytosol_0 | 1.1.1.276 | ACZ81_RS10715 or ACZ81_RS12960 or ACZ81_RS13275 | -
D-serine dehydrogenase | NADP + D-Serine <=> NADPH + H+ + 2-Aminomalonate semialdehyde | cytosol_0 | - | ACZ81_RS10715 | -
Phosphatidylserine syntase (n-C18:1) | L-Serine + CDP-1,2-dioctadec-11-enoylglycerol => CMP + 2 H+ + phosphatidylserine dioctadec-11-enoyl | cytosol_0 | 2.7.8.8 | ACZ81_RS12875 | -
Phosphatidylserine decarboxylase (n-C18:1) | 2 H+ + phosphatidylserine dioctadec-11-enoyl => CO2 + phosphatidylethanolamine dioctadec-11-enoyl | cytosol_0 | 4.1.1.65 | ACZ81_RS02180 | -
Phosphatidylserine syntase (n-C16:0) | L-Serine + CDP-1,2-dihexadecanoylglycerol => CMP + 2 H+ + phosphatidylserine dihexadecanoyl | cytosol_0 | 2.7.8.8 | ACZ81_RS12875 | -
Phosphatidylserine decarboxylase (n-C16:0) | 2 H+ + phosphatidylserine dihexadecanoyl => CO2 + phosphatidylethanolamine dihexadecanoyl | cytosol_0 | 4.1.1.65 | ACZ81_RS02180 | -
Phosphatidylglycerol synthase (n-C14:0) | Glycerol-3-phosphate + CDP-1,2-ditetradecanoylglycerol <=> CMP + Phosphatidylglycerophosphate ditetradecanoyl | cytosol_0 | 2.7.8.5 | ACZ81_RS10490 | -
phosphatidylglycerol phosphate phosphatase (n-C14:0) | H2O + Phosphatidylglycerophosphate ditetradecanoyl => Phosphate + H+ + Phosphatidylglycerol ditetradecanoyl | cytosol_0 | 3.1.3.27 | ACZ81_RS13010 | -
Phospholipase A1 (phosphatidylglycerol, n-C14:0) (periplasm) | H2O + Phosphatidylglycerol ditetradecanoyl <=> H+ + Myristic acid + 2-Acyl-sn-glycero-3-phosphoglycerol tetradecanoyl | cytosol_0 | 3.1.1.32 | ACZ81_RS13410 | -
2-acyl-glycerophospho-ethanolamine acyltransferase (n-C14:0) | ATP + Myristic acid + 2-Acyl-sn-glycero-3-phosphoethanolamine tetradecanoyl => PPi + AMP + H+ + phosphatidylethanolamine ditetradecanoyl | cytosol_0 | 2.3.1.40 | ACZ81_RS03600 | -
Phospholipase A1 (phosphatidylethanolamine, n-C14:0) (periplasm) | H2O + phosphatidylethanolamine ditetradecanoyl <=> H+ + Myristic acid + 2-Acyl-sn-glycero-3-phosphoethanolamine tetradecanoyl | cytosol_0 | 3.1.1.32 | ACZ81_RS13410 | -
2-acyl-glycerophospho-glycerol acyltransferase (n-C14:0) | ATP + Myristic acid + 2-Acyl-sn-glycero-3-phosphoglycerol tetradecanoyl => PPi + AMP + H+ + Phosphatidylglycerol ditetradecanoyl | cytosol_0 | 2.3.1.40 | ACZ81_RS03600 | -
glycerol-3-phosphate acyltransferase (C16:0) | 2 H+ + Glycerol-3-phosphate + Palmitoyl-ACP => ACP + 1-hexadecanoyl-sn-glycerol 3-phosphate | cytosol_0 | 2.3.1.15 | ACZ81_RS08570 or ACZ81_RS19590 or ACZ81_RS15170 | -
Phosphatidylglycerol synthase (n-C12:0) | Glycerol-3-phosphate + CDP-1,2-didodecanoylglycerol <=> CMP + Phosphatidylglycerophosphate didodecanoyl | cytosol_0 | 2.7.8.5 | ACZ81_RS10490 | -
phosphatidylglycerol phosphate phosphatase (n-C14:0) | H2O + Phosphatidylglycerophosphate didodecanoyl => Phosphate + H+ + Phosphatidylglycerol didodecanoyl | cytosol_0 | 3.1.3.27 | ACZ81_RS13010 | -
Phospholipase A1 (phosphatidylglycerol, n-C12:0) (periplasm) | H2O + Phosphatidylglycerol didodecanoyl <=> H+ + ddca + 2-Acyl-sn-glycero-3-phosphoglycerol dodecanoyl | cytosol_0 | 3.1.1.32 | ACZ81_RS13410 | -
Phospholipase A1 (phosphatidylethanolamine, n-C12:0) (periplasm) | H2O + phosphatidylethanolamine didodecanoyl <=> H+ + ddca + 2-Acyl-sn-glycero-3-phosphoethanolamine dodecanoyl | cytosol_0 | 3.1.1.32 | ACZ81_RS13410 | -
2-acyl-glycerophospho-glycerol acyltransferase (n-C12:0) | ATP + ddca + 2-Acyl-sn-glycero-3-phosphoglycerol dodecanoyl => PPi + AMP + H+ + Phosphatidylglycerol didodecanoyl | cytosol_0 | 2.3.1.40 | ACZ81_RS03600 | -
2-acyl-glycerophospho-ethanolamine acyltransferase (n-C12:0) | ATP + ddca + 2-Acyl-sn-glycero-3-phosphoethanolamine dodecanoyl => PPi + AMP + H+ + phosphatidylethanolamine didodecanoyl | cytosol_0 | 2.3.1.40 | ACZ81_RS03600 | -
Phosphatidylglycerol synthase (n-C16:1) | Glycerol-3-phosphate + CDP-1,2-dihexadec-9-enoylglycerol <=> CMP + Phosphatidylglycerophosphate dihexadec-9-enoyl | cytosol_0 | 2.7.8.5 | ACZ81_RS10490 | -
phosphatidylglycerol phosphate phosphatase (n-C16:1) | H2O + Phosphatidylglycerophosphate dihexadec-9-enoyl => Phosphate + H+ + Phosphatidylglycerol dihexadec-9-enoyl | cytosol_0 | 3.1.3.27 | ACZ81_RS13010 | -
2-acyl-glycerophospho-ethanolamine acyltransferase (n-C16:1) | ATP + hexadecenoate + 2-Acyl-sn-glycero-3-phosphoethanolamine hexadec-9-enoyl => PPi + AMP + H+ + phosphatidylethanolamine dihexadec-9enoyl | cytosol_0 | 2.3.1.40 | ACZ81_RS03600 | -
fatty-acid--CoA ligase (octadecenoate) | ATP + CoA + octadecenoate => PPi + AMP + Octadecenoyl-CoA | cytosol_0 | - | ACZ81_RS16200 or ACZ81_RS03410 or ACZ81_RS11530 | -
fatty-acid-CoA thioesterase (octadecenoate) | H2O + Octadecenoyl-CoA => CoA + 2 H+ + octadecenoate | cytosol_0 | - | ACZ81_RS10170 | -
diacylglycerol kinase (n-C18:1) | ATP + 1,2-Diacyl-sn-glycerol dioctadec-11-enoyl <=> ADP + 1,2-dioctadec-11-enoyl-sn-glycerol 3-phosphate | cytosol_0 | 2.7.1.107 | ACZ81_RS10335 | -
Phosphatidate phosphatase (n-C18:1) | H2O + 1,2-dioctadec-11-enoyl-sn-glycerol 3-phosphate => Phosphate + H+ + 1,2-Diacyl-sn-glycerol dioctadec-11-enoyl | cytosol_0 | 3.1.3.4 | ACZ81_RS03085 | -
CDP-diacylglycerol synthetase (n-C18:1) | CTP + 1,2-dioctadec-11-enoyl-sn-glycerol 3-phosphate => PPi + H+ + CDP-1,2-dioctadec-11-enoylglycerol | cytosol_0 | 2.7.7.41 | ACZ81_RS04855 | -
Phosphatidate phosphatase (n-C16:0) | H2O + 1,2-dihexadecanoyl-sn-glycerol 3-phosphate => Phosphate + H+ + 1,2-Diacyl-sn-glycerol dihexadecanoyl | cytosol_0 | 3.1.3.4 | ACZ81_RS03085 | -
diacylglycerol kinase (n-C16:0) | ATP + 1,2-Diacyl-sn-glycerol dihexadecanoyl => ADP + 1,2-dihexadecanoyl-sn-glycerol 3-phosphate | cytosol_0 | 2.7.1.107 | ACZ81_RS10335 | -
CDP-diacylglycerol synthetase (n-C16:0) | CTP + 1,2-dihexadecanoyl-sn-glycerol 3-phosphate => PPi + H+ + CDP-1,2-dihexadecanoylglycerol | cytosol_0 | 2.7.7.41 | ACZ81_RS04855 | -
aminopeptidase | H2O + gly-asp-L <=> Glycine + L-Aspartate | cytosol_0 | 3.4.13.18 | ACZ81_RS14525 | -
aminopeptidase (pro-gly) | H2O + H+ + L-Prolinylglycine <=> Glycine + L-Proline | cytosol_0 | 3.4.11.2 | ACZ81_RS17795 or ACZ81_RS15925 or ACZ81_RS15625 or ACZ81_RS10220 | -
methionyl aminopeptidase | H2O + gly-glu-L <=> L-Glutamate + Glycine | cytosol_0 | - | ACZ81_RS14525 | -
Sulfate adenyltransferase | H2O + ATP + GTP + Sulfate => Phosphate + PPi + GDP + H+ + APS | cytosol_0 | - | ACZ81_RS06095 or ACZ81_RS06080 | -
AMP sulfite thioredoxin disulfide oxidoreductaseadenosine 5 phosphosulfate forming | APS + trdrd => AMP + H+ + Sulfite + trdox | cytosol_0 | 1.8.4.10 | ACZ81_RS02285 or ACZ81_RS02350 | -
phosphoadenylyl-sulfate reductase (glutaredoxin) | 3-phosphoadenylylsulfate + glutaredoxin (reduced) <=> Adenosine 3-5-bisphosphate + H+ + Sulfite + glutaredoxin (oxidized) | cytosol_0 | 1.8.4.8 | ACZ81_RS05895 or ACZ81_RS16280 or ACZ81_RS02145 | -
Adenosine 3 5 bisphosphate 3 phosphohydrolase | H2O + Adenosine 3-5-bisphosphate => Phosphate + AMP | cytosol_0 | 3.1.3.7 | ACZ81_RS06085 | -
ribonucleoside-diphosphate reductase (ADP) (glutaredoxin) | ADP + glutaredoxin (reduced) <=> H2O + dADP + glutaredoxin (oxidized) | cytosol_0 | - | ACZ81_RS05895 or ACZ81_RS02145 | -
ribonucleoside-diphosphate reductase (CDP) (glutaredoxin) | CDP + glutaredoxin (reduced) <=> H2O + dCDP + glutaredoxin (oxidized) | cytosol_0 | - | ACZ81_RS02145 or ACZ81_RS05895 | -
ribonucleoside-diphosphate reductase (UDP) (glutaredoxin) | UDP + glutaredoxin (reduced) <=> H2O + dUDP + glutaredoxin (oxidized) | cytosol_0 | - | ACZ81_RS05895 or ACZ81_RS02145 | -
glutaredoxin reductase | 2 GSH + glutaredoxin (oxidized) <=> Oxidized glutathione + glutaredoxin (reduced) | cytosol_0 | 1.8.4.2 | ACZ81_RS05895 or ACZ81_RS02145 | -
arsenate reductase | 2 GSH + H+ + Arsenate <=> H2O + Oxidized glutathione + Arsenite | cytosol_0 | - | ACZ81_RS10790 or ACZ81_RS15105 or ACZ81_RS06960 | -
ribonucleoside-diphosphate reductase (GDP) (glutaredoxin) | GDP + glutaredoxin (reduced) <=> H2O + dGDP + glutaredoxin (oxidized) | cytosol_0 | - | ACZ81_RS05895 or ACZ81_RS02145 | -
L-methionine-S-oxide reductase | trdrd + L-Methionine Sulfoxide <=> H2O + L-Methionine + trdox | cytosol_0 | 1.8.4.5 | ACZ81_RS15795 or ACZ81_RS16400 or ACZ81_RS10190 or ACZ81_RS04330 or ACZ81_RS02285 or ACZ81_RS02350 | -